1193532.0 (lanl/friendlyNets): Terpenoid backbone biosynthesis
Organism: uncultured Butyricicoccus sp.
11 reactions and 7 genes.
The model file names no subsystems; reactions are grouped by the subsystem or pathway that their identifiers have in BiGG, VMH, KEGG or MetaCyc, so a group may be only a fragment of its pathway.

- 2-C-methyl-D-erythritol4-phosphate + NADP <-> 1-deoxy-D-xylulose5-phosphate + NADPH + H+ in the cytosol. 1-Deoxy-D-xylulose-5-phosphate isomeroreductase (EC 1.1.1.267), encoded by SCI71025.1.
- CTP + 2-C-methyl-D-erythritol4-phosphate -> PPi + 4--cytidine5-diphospho-2-C-methyl-D-erythritol in the cytosol. CTP: 2-C-Methyl-D-erythritol 4-phosphate cytidylyltransferase (EC 2.7.7.60), encoded by SCI94192.1.
- 4--cytidine5-diphospho-2-C-methyl-D-erythritol + ATP -> ADP + H+ + 2-phospho-4--cytidine5-diphospho-2-C-methyl-D-erythritol in the cytosol. ATP:4-(Cytidine 5'-diphospho)-2-C-methyl-D-erythritol 2-phosphotransferase (EC 2.7.1.148), encoded by SCI63399.1.
- 2-phospho-4--cytidine5-diphospho-2-C-methyl-D-erythritol <-> 2-C-methyl-D-erythritol2-4-cyclodiphosphate + CMP in the cytosol. 2-Phospho-4-(cytidine 5'-diphospho)-2-C-methyl-D-erythritol CMP-lyase (cyclizing) (EC 4.6.1.12), encoded by SCI94167.1.
- 2 H+ + 2-C-methyl-D-erythritol2-4-cyclodiphosphate + 2 Reducedferredoxin -> H2O + 1-Hydroxy-2-methyl-2-butenyl 4-diphosphate + 2 Oxidizedferredoxin in the cytosol. (E)-4-hydroxy-3-methylbut-2-en-1-yl-diphosphate:oxidized ferredoxinoxidoreductase (hydrating) (EC 1.17.7.1), no gene assigned.
- 1-Hydroxy-2-methyl-2-butenyl 4-diphosphate + NADH + H+ -> DMAPP + H2O + NAD in the cytosol. 1-hydroxy-2-methyl-2-(E)-butenyl 4-diphosphate reductase (dmpp) (EC 1.17.1.2), encoded by SCI38600.1.
- Isopentenyldiphosphate + DMAPP -> PPi + H+ + Geranyldiphosphate in the cytosol. Dimethylallyl-diphosphate:isopentenyl-diphosphate (EC 2.5.1.1), no gene assigned.
- Geranyldiphosphate + Isopentenyldiphosphate -> PPi + H+ + Farnesyldiphosphate in the cytosol. Geranyl-diphosphate:isopentenyl-diphosphate geranyltrans-transferase (EC 2.5.1.10), encoded by SCJ06786.1.
- 4 Isopentenyldiphosphate + Farnesyldiphosphate -> 4 PPi + 4 H+ + all-trans-Heptaprenyl diphosphate in the cytosol. (2E,6E)-farnesyl-diphosphate:isopentenyl-diphosphate farnesyltranstransferase (adding 4 isopentenyl units) (EC 2.5.1.30), encoded by SCI46247.1.
- NADPH + H+ + 1-Hydroxy-2-methyl-2-butenyl 4-diphosphate -> H2O + NADP + Isopentenyldiphosphate in the cytosol. isopentenyl-diphosphate:NAD(P)+ oxidoreductase (EC 1.17.1.2), encoded by SCI38600.1.
- 7 Isopentenyldiphosphate + trans,trans,cis-Geranylgeranyl diphosphate -> 7 PPi + 7 H+ + Bactoprenyl diphosphate in the cytosol. (2E,6E)-farnesyl-diphosphate:isopentenyl-diphosphate cistransferase (adding 8 isopentenyl units) (EC 2.5.1.31), no gene assigned.

Genes: SCI71025.1, SCI94167.1, SCI63399.1, SCI38600.1, SCI94192.1, SCJ06786.1, SCI46247.1